A KEGG organism pathway
Organism: Salmonella enterica subsp. enterica serovar Gallinarum/pullorum CDC1983-67 (Prokaryotes > Bacteria > Enterobacteria > Salmonella)
The steps and any description are KEGG's general ones. This genome's genes are matched to them by orthology.

[Reaction sequence 1]
1) Pyruvate + Thiamin diphosphate => 2-(alpha-Hydroxyethyl)thiamine diphosphate. Pyruvate + Thiamin diphosphate <=> 2-(alpha-Hydroxyethyl)thiamine diphosphate + CO2 (R00014, EC 1.2.4.1). Catalysed by pyruvate dehydrogenase E1 component: aceE (SPUCDC_0164).
2) 2-(alpha-Hydroxyethyl)thiamine diphosphate + Enzyme N6-(lipoyl)lysine <=> [Dihydrolipoyllysine-residue acetyltransferase] S-acetyldihydrolipoyllysine + Thiamin diphosphate (R03270, EC 1.2.4.1). Catalysed by pyruvate dehydrogenase E1 component: aceE.
3) [Dihydrolipoyllysine-residue acetyltransferase] S-acetyldihydrolipoyllysine => Acetyl-CoA + Enzyme N6-(dihydrolipoyl)lysine. Acetyl-CoA + Enzyme N6-(dihydrolipoyl)lysine <=> CoA + [Dihydrolipoyllysine-residue acetyltransferase] S-acetyldihydrolipoyllysine (R02569, EC 2.3.1.12). Catalysed by pyruvate dehydrogenase E2 component (dihydrolipoyllysine-residue acetyltransferase): aceF (SPUCDC_0165).
* Alternative to steps 1-3: Pyruvate => Acetyl-CoA. Pyruvate + CoA + NAD+ <=> Acetyl-CoA + CO2 + NADH + H+ (R00209, EC 1.2.1.104). Catalysed by pyruvate dehydrogenase E1 component: aceE; dihydrolipoyl dehydrogenase: lpdA (SPUCDC_0166); pyruvate dehydrogenase E2 component (dihydrolipoyllysine-residue acetyltransferase): aceF. Alternatively: 2 Reduced ferredoxin + Acetyl-CoA + CO2 + 2 H+ <=> 2 Oxidized ferredoxin + Pyruvate + CoA (R01196, EC 1.2.7.1). Catalysed by pyruvate-ferredoxin/flavodoxin oxidoreductase: nifJ (SPUCDC_1467). Alternatively: Pyruvate + CoA + Oxidized flavodoxin <=> Acetyl-CoA + CO2 + Reduced flavodoxin (R10866, EC 1.2.8.1). Catalysed by pyruvate-ferredoxin/flavodoxin oxidoreductase: nifJ.
4) Enzyme N6-(dihydrolipoyl)lysine <=> Enzyme N6-(lipoyl)lysine. Enzyme N6-(dihydrolipoyl)lysine + NAD+ <=> Enzyme N6-(lipoyl)lysine + NADH + H+ (R07618, EC 1.8.1.4). Catalysed by dihydrolipoyl dehydrogenase: lpdA.

[Reaction sequence 2]
1) Octanoyl-[acp] => [Lipoyl-carrier protein E2]-N6-octanoyl-L-lysine. Octanoyl-[acp] + Lipoyl-carrier protein E2 <=> [Lipoyl-carrier protein E2]-N6-octanoyl-L-lysine + Acyl-carrier protein (R12427, EC 2.3.1.181). Catalysed by lipoyl(octanoyl) transferase: lipB (SPUCDC_2312).
2) [Lipoyl-carrier protein E2]-N6-octanoyl-L-lysine => Enzyme N6-(dihydrolipoyl)lysine. [Lipoyl-carrier protein E2]-N6-octanoyl-L-lysine + [Fe-S] cluster scaffold protein carrying a [4Fe-4S]2+ cluster + 2 S-Adenosyl-L-methionine + 2 Reduced [2Fe-2S] ferredoxin + 8 H+ <=> Enzyme N6-(dihydrolipoyl)lysine + [Fe-S] cluster scaffold protein + 2 Hydrogen sulfide + 4 Fe2+ + 2 L-Methionine + 2 5'-Deoxyadenosine + 2 Oxidized [2Fe-2S] ferredoxin (R12423, EC 2.8.1.8). Catalysed by lipoyl synthase: lipA (SPUCDC_2315).
3) From the substrate of step 1: Octanoyl-[acp] => [Glycine cleavage system H]-N6-octanoyl-L-lysine. Octanoyl-[acp] + Glycine cleavage system H <=> [Glycine cleavage system H]-N6-octanoyl-L-lysine + Acyl-carrier protein (R12428, EC 2.3.1.181). Catalysed by lipoyl(octanoyl) transferase: lipB.
4) [Glycine cleavage system H]-N6-octanoyl-L-lysine => Dihydrolipoylprotein. [Glycine cleavage system H]-N6-octanoyl-L-lysine + [Fe-S] cluster scaffold protein carrying a [4Fe-4S]2+ cluster + 2 S-Adenosyl-L-methionine + 2 Reduced [2Fe-2S] ferredoxin + 8 H+ <=> Dihydrolipoylprotein + [Fe-S] cluster scaffold protein + 2 Hydrogen sulfide + 4 Fe2+ + 2 L-Methionine + 2 5'-Deoxyadenosine + 2 Oxidized [2Fe-2S] ferredoxin (R12424, EC 2.8.1.8). Catalysed by lipoyl synthase: lipA.

[Reaction sequence 3]
1) Glycine + Lipoylprotein <=> [Protein]-S8-aminomethyldihydrolipoyllysine + CO2 (R03425, EC 1.4.4.2). Catalysed by glycine cleavage system P protein (glycine dehydrogenase): gcvP (SPUCDC_3039).
2) [Protein]-S8-aminomethyldihydrolipoyllysine + Tetrahydrofolate <=> Dihydrolipoylprotein + 5,10-Methylenetetrahydrofolate + Ammonia (R04125, EC 2.1.2.10). Catalysed by glycine cleavage system T protein (aminomethyltransferase): gcvT (SPUCDC_3041).
3) Dihydrolipoylprotein <=> Lipoylprotein. Dihydrolipoylprotein + NAD+ <=> Lipoylprotein + NADH + H+ (R03815, EC 1.8.1.4). Catalysed by dihydrolipoyl dehydrogenase: lpdA.
4) From the substrate of step 2: Glycine + Tetrahydrofolate => Ammonia + 5,10-Methylenetetrahydrofolate. Glycine + Tetrahydrofolate + NAD+ <=> 5,10-Methylenetetrahydrofolate + Ammonia + CO2 + NADH + H+ (R01221, EC 1.4.1.27). Catalysed by glycine cleavage system P protein (glycine dehydrogenase): gcvP; dihydrolipoyl dehydrogenase: lpdA; glycine cleavage system T protein (aminomethyltransferase): gcvT; glycine cleavage system H protein: gcvH (SPUCDC_3040).

[Further reactions]
* 2-Oxoglutarate + Thiamin diphosphate => 3-Carboxy-1-hydroxypropyl-ThPP. 2-Oxoglutarate + Thiamin diphosphate <=> 3-Carboxy-1-hydroxypropyl-ThPP + CO2 (R00621, EC 1.2.4.2). Catalysed by 2-oxoglutarate dehydrogenase E1 component: sucA (SPUCDC_2225).
* 3-Carboxy-1-hydroxypropyl-ThPP + Enzyme N6-(lipoyl)lysine <=> [Dihydrolipoyllysine-residue succinyltransferase] S-succinyldihydrolipoyllysine + Thiamin diphosphate (R03316, EC 1.2.4.2). Catalysed by 2-oxoglutarate dehydrogenase E1 component: sucA.
* [Dihydrolipoyllysine-residue succinyltransferase] S-glutaryldihydrolipoyllysine => Enzyme N6-(dihydrolipoyl)lysine + Glutaryl-CoA. Glutaryl-CoA + Enzyme N6-(dihydrolipoyl)lysine <=> CoA + [Dihydrolipoyllysine-residue succinyltransferase] S-glutaryldihydrolipoyllysine (R02571, EC 2.3.1.61). Catalysed by 2-oxoglutarate dehydrogenase E2 component (dihydrolipoamide succinyltransferase): sucB (SPUCDC_2224).
* [Dihydrolipoyllysine-residue succinyltransferase] S-succinyldihydrolipoyllysine => Succinyl-CoA + Enzyme N6-(dihydrolipoyl)lysine. Succinyl-CoA + Enzyme N6-(dihydrolipoyl)lysine <=> CoA + [Dihydrolipoyllysine-residue succinyltransferase] S-succinyldihydrolipoyllysine (R02570, EC 2.3.1.61). Catalysed by 2-oxoglutarate dehydrogenase E2 component (dihydrolipoamide succinyltransferase): sucB.
* (R)-Lipoate => Lipoyl-AMP. ATP + (R)-Lipoate <=> Diphosphate + Lipoyl-AMP (R07770, EC 6.3.1.20). Catalysed by lipoate---protein ligase: lplA (SPUCDC_4549).
* Octanoic acid => [Lipoyl-carrier protein E2]-N6-octanoyl-L-lysine. ATP + Octanoic acid + Lipoyl-carrier protein E2 <=> [Lipoyl-carrier protein E2]-N6-octanoyl-L-lysine + AMP + Diphosphate (R12429, EC 6.3.1.20). Catalysed by lipoate---protein ligase: lplA.
* (R)-Lipoate => Lipoylprotein. ATP + (R)-Lipoate + Glycine cleavage system H <=> Lipoylprotein + AMP + Diphosphate (R12433, EC 6.3.1.20). Catalysed by lipoate---protein ligase: lplA.
* Dihydrolipoate => Dihydrolipoyl-AMP. ATP + Dihydrolipoate <=> Dihydrolipoyl-AMP + Diphosphate (R12434). Catalysed by lipoate---protein ligase: lplA.
* (R)-Lipoate => Enzyme N6-(lipoyl)lysine. ATP + (R)-Lipoate + Lipoyl-carrier protein E2 <=> Enzyme N6-(lipoyl)lysine + AMP + Diphosphate (R12449, EC 6.3.1.20). Catalysed by lipoate---protein ligase: lplA.

The pathway described above: Lipoic acid metabolism - Salmonella enterica subsp. enterica serovar Gallinarum/pullorum CDC1983-67
KEGG pathway sega00785
Class: Metabolism > Metabolism of cofactors and vitamins

[Modules complete in this genome]
* Glycine cleavage system (M00621)
* Pyruvate oxidation, pyruvate => acetyl-CoA (M00307)
* Lipoic acid biosynthesis, plants and bacteria, octanoyl-ACP => dihydrolipoyl-E2/H (M00881)
